Lactobacillus rhamnosus strain Lr044 (Tjmoutinho/Lactobacillus): Phenylalanine, tyrosine and tryptophan biosynthesis
Organism: Lacticaseibacillus rhamnosus
6 reactions and 9 genes.
The model file names no subsystems; reactions are grouped by the subsystem or pathway that their identifiers have in BiGG, VMH, KEGG or MetaCyc, so a group may be only a fragment of its pathway.

reaction | equation | compartment | EC | gene rule | PMID
rxn01270_c: L-arogenate:2-oxoglutarate aminotransferase | Oxaloacetate + Pretyrosine ⇌ L-Aspartate + Prephenate | cytosol | 2.6.1.57, 2.6.1.78 | 47715__SBML_DOTbSBML_DOT__peg_._1092 or 47715__SBML_DOTbSBML_DOT__peg_._3396 | -
rxn00791_c: N-(5-Phospho-D-ribosyl)anthranilate:pyrophosphate phosphoribosyl-transferase | Anthranilate + PRPP → PPi + H+ + N-5-phosphoribosyl-anthranilate | cytosol | 2.4.2.18 | 47715__SBML_DOTbSBML_DOT__peg_._1516 or 47715__SBML_DOTbSBML_DOT__peg_._691 | -
rxn02508_c: N-(5-Phospho-beta-D-ribosyl)anthranilate ketol-isomerase | N-5-phosphoribosyl-anthranilate ⇌ 1-(2-carboxyphenylamino)-1-deoxyribulose 5-phosphate | cytosol | 5.3.1.24 | 47715__SBML_DOTbSBML_DOT__peg_._693 | -
rxn02507_c: 1-(2-Carboxyphenylamino)-1-deoxy-D-ribulose-5-phosphate carboxy-lyase(cyclizing) | H+ + 1-(2-carboxyphenylamino)-1-deoxyribulose 5-phosphate → H2O + CO2 + Indoleglycerol phosphate | cytosol | 4.1.1.48 | 47715__SBML_DOTbSBML_DOT__peg_._692 | -
rxn01682_c: (1S,2R)-1-C-(indol-3-yl)glycerol 3-phosphate D-glyceraldehyde-3-phosphate-lyase | Indoleglycerol phosphate ⇌ Glyceraldehyde3-phosphate + indol | cytosol | 4.1.2.8, 4.2.1.20 | (47715__SBML_DOTbSBML_DOT__peg_._3469 or 47715__SBML_DOTbSBML_DOT__peg_._694) and 47715__SBML_DOTbSBML_DOT__peg_._2611 | -
rxn00474_c: L-serine hydro-lyase (adding indole; L-tryptophan-forming) | L-Serine + indol → H2O + L-Tryptophan | cytosol | 4.2.1.122, 4.2.1.20 | (47715__SBML_DOTbSBML_DOT__peg_._3469 or 47715__SBML_DOTbSBML_DOT__peg_._694) and 47715__SBML_DOTbSBML_DOT__peg_._2611 | -

Genes: 47715__SBML_DOTbSBML_DOT__peg_._3469, 47715__SBML_DOTbSBML_DOT__peg_._694, 47715__SBML_DOTbSBML_DOT__peg_._2611, 47715__SBML_DOTbSBML_DOT__peg_._1092, 47715__SBML_DOTbSBML_DOT__peg_._3396, 47715__SBML_DOTbSBML_DOT__peg_._693, 47715__SBML_DOTbSBML_DOT__peg_._1516, 47715__SBML_DOTbSBML_DOT__peg_._691, 47715__SBML_DOTbSBML_DOT__peg_._692